One subsystem of SRR9220185.asm1 (Gibbons-Lab/2021_microbiome_course_data), a genome-scale metabolic model of an organism or community that the file does not name: 4 reactions and 3 genes.
The model file names no subsystems; reactions are grouped by the subsystem or pathway that their identifiers have in BiGG, VMH, KEGG or MetaCyc, so a group may be only a fragment of its pathway.

reaction | equation | compartment | EC | gene rule | PMID
Selenate adenylyltransferase | ATP + H+ + Selenate → Adenylylselenate + Diphosphate | cytosol | 2.7.7.4 | k141_95_109 | -
Adenylyl-selenate kinase | Adenylylselenate + ATP → 3'-Phosphoadenylylselenate + ADP + H+ | cytosol | 2.7.1.25 | k141_95_109 | -
O3-Acetyl-L-serine acetate-lyase (adding hydrogen sulfide), cytosol | O-Acetyl-L-serine + Selenide → Acetate + Selenocysteine | cytosol | 2.5.1.47 | k141_20_49 | -
Selenocysteine lyase (nadph) | NADPH + Selenocysteine → L-Alanine + NADP+ + Selenide | cytosol | - | k141_4_10 | -

Subsystem: Selenoamino acid metabolism